# Methane metabolism - Pantoea sp. PSNIH2
KEGG pathway panp00680
Organism: Pantoea sp. PSNIH2 (Prokaryotes > Bacteria > Enterobacteria > Pantoea)
Genes are placed on KEGG's reference pathway by orthology. The organism may not use every step.
Class: Metabolism > Energy metabolism

Serine biosynthesis, glycerate-3P => serine (module M00020, complete in this genome):
1) 3-Phospho-D-glycerate => 3-Phosphonooxypyruvate. 3-Phospho-D-glycerate + NAD+ <=> 3-Phosphonooxypyruvate + NADH + H+ (R01513, EC 1.1.1.95). Catalysed by D-3-phosphoglycerate dehydrogenase / 2-oxoglutarate reductase: PSNIH2_01865.
2) 3-Phosphonooxypyruvate => O-Phospho-L-serine. O-Phospho-L-serine + 2-Oxoglutarate <=> 3-Phosphonooxypyruvate + L-Glutamate (R04173, EC 2.6.1.52). Catalysed by phosphoserine aminotransferase: PSNIH2_11040.
3) O-Phospho-L-serine => L-Serine. O-Phospho-L-serine + H2O <=> L-Serine + Orthophosphate (R00582, EC 3.1.3.3). Catalysed by phosphoserine phosphatase: serB (PSNIH2_14835).

Formaldehyde assimilation, xylulose monophosphate pathway (module M00344, partly present):
1) Formaldehyde => Glycerone. Reaction R01440. No gene is listed for this step.
2) Glycerone => Glycerone phosphate. Reaction R01011. No gene is listed for this step.
3) Glycerone phosphate <=> D-Fructose 1,6-bisphosphate. D-Fructose 1,6-bisphosphate <=> Glycerone phosphate + D-Glyceraldehyde 3-phosphate (R01068, EC 4.1.2.13). Catalysed by fructose-bisphosphate aldolase, class II: PSNIH2_01835; fructose-bisphosphate aldolase, class I: PSNIH2_04945.
4) D-Fructose 1,6-bisphosphate => D-Fructose 6-phosphate. D-Fructose 1,6-bisphosphate + H2O <=> D-Fructose 6-phosphate + Orthophosphate (R00762, EC 3.1.3.11). Catalysed by fructose-1,6-bisphosphatase II: PSNIH2_16895; fructose-1,6-bisphosphatase I: PSNIH2_00695.

Further reactions:
  Glycine => L-Serine. 5,10-Methylenetetrahydrofolate + Glycine + H2O <=> Tetrahydrofolate + L-Serine (R00945, EC 2.1.2.1). Catalysed by glycine hydroxymethyltransferase: PSNIH2_03115.
  2-Phospho-D-glycerate <=> Phosphoenolpyruvate. 2-Phospho-D-glycerate <=> Phosphoenolpyruvate + H2O (R00658, EC 4.2.1.11). Catalysed by enolase 1/2/3: eno (PSNIH2_02370).
  Phosphoenolpyruvate => Oxaloacetate. Orthophosphate + Oxaloacetate <=> H2O + Phosphoenolpyruvate + CO2 (R00345, EC 4.1.1.31). Catalysed by phosphoenolpyruvate carboxylase: PSNIH2_16810.
  Oxaloacetate => (S)-Malate. (S)-Malate + NAD+ <=> Oxaloacetate + NADH + H+ (R00342, EC 1.1.1.37). Catalysed by malate dehydrogenase: PSNIH2_16080.
  Acetate <=> Acetyl phosphate. ATP + Acetate <=> ADP + Acetyl phosphate (R00315, EC 2.7.2.1). Catalysed by acetate kinase: PSNIH2_04250.
  Acetyl phosphate <=> Acetyl-CoA. Acetyl-CoA + Orthophosphate <=> CoA + Acetyl phosphate (R00230, EC 2.3.1.8). Catalysed by phosphate acetyltransferase: PSNIH2_04245.
  Acetate <=> Acetyl-CoA. ATP + Acetate + CoA <=> AMP + Diphosphate + Acetyl-CoA (R00235, EC 6.2.1.1). Catalysed by acetyl-CoA synthetase: PSNIH2_00165.
  (2R)-3-Sulfolactate => 3-Sulfopyruvate. (2R)-3-Sulfolactate + NAD+ <=> 3-Sulfopyruvate + NADH + H+ (R07136, EC 1.1.1.37). Catalysed by malate dehydrogenase: PSNIH2_16080.
  D-Fructose 6-phosphate => D-Fructose 1,6-bisphosphate. ATP + D-Fructose 6-phosphate <=> ADP + D-Fructose 1,6-bisphosphate (R00756, EC 2.7.1.11). Catalysed by 6-phosphofructokinase 1: PSNIH2_16935.
  L-Serine => 5,10-Methylenetetrahydromethanopterin. L-Serine + 5,6,7,8-Tetrahydromethanopterin <=> 5,10-Methylenetetrahydromethanopterin + Glycine + H2O (R09099, EC 2.1.2.1). Catalysed by glycine hydroxymethyltransferase: PSNIH2_03115.
  2-Phospho-D-glycerate <=> 3-Phospho-D-glycerate (R01518, EC 5.4.2.11). Catalysed by 2,3-bisphosphoglycerate-dependent phosphoglycerate mutase: gpmA (PSNIH2_11865); 2,3-bisphosphoglycerate-dependent phosphoglycerate mutase: PSNIH2_14780.
  Formate => CO2. Formate + NAD+ <=> H+ + CO2 + NADH (R00519, EC 1.17.1.9). Catalysed by formate dehydrogenase major subunit: PSNIH2_08920; formate dehydrogenase iron-sulfur subunit: PSNIH2_17865; formate dehydrogenase subunit gamma: PSNIH2_17860.
  Pyruvate => Phosphoenolpyruvate. ATP + Pyruvate + H2O <=> AMP + Phosphoenolpyruvate + Orthophosphate (R00199, EC 2.7.9.2). Catalysed by pyruvate, water dikinase: PSNIH2_08820.
  Formaldehyde => Formate. Formaldehyde + NAD+ + H2O <=> Formate + NADH + H+ (R00604, EC 1.2.1.46). Catalysed by glutathione-independent formaldehyde dehydrogenase: PSNIH2_09270, PSNIH2_21470.
  S-(Hydroxymethyl)glutathione => S-Formylglutathione. S-(Hydroxymethyl)glutathione + NAD+ <=> S-Formylglutathione + NADH + H+ (R06983, EC 1.1.1.284). Catalysed by S-(hydroxymethyl)glutathione dehydrogenase / alcohol dehydrogenase: PSNIH2_04725, PSNIH2_22355.
  S-Formylglutathione => Formate. S-Formylglutathione + H2O <=> Formate + Glutathione (R00527, EC 3.1.2.12). Catalysed by S-formylglutathione hydrolase: PSNIH2_04720, PSNIH2_22365.
  Trimethylamine N-oxide => Trimethylamine. Trimethylamine + 2 Ferricytochrome c + H2O <=> Trimethylamine N-oxide + 2 Ferrocytochrome c + 2 H+ (R02560, EC 1.7.2.3). Catalysed by trimethylamine-N-oxide reductase (cytochrome c): PSNIH2_04815.

Other genes on the map:
  PSNIH2_04820: cytochrome C [K03532]

Modules complete in this genome:
  Serine biosynthesis, glycerate-3P => serine (M00020)
